Tyrosine metabolism in Shigella flexneri serotype 5b (strain 8401)
Subsystem of Path2Models BMID000000140721, a genome-scale metabolic model of Shigella flexneri serotype 5b (strain 8401). It holds 18 reactions and 18 genes.
The model assigns no subsystems; reactions are grouped by the KEGG pathway of their KEGG reaction, so a group may be only a fragment of its pathway. Arrows are two-way because the pipeline did not curate directions.

1. L-tyrosine:2-oxoglutarate aminotransferase (MNXR32524_i), EC 2.6.1.1, 2.6.1.5, 2.6.1.57, 2.6.1.9
   2-oxoglutarate + L-tyrosine zwitterion ⇌ 3-(4-hydroxyphenyl)pyruvate + L-glutamate  (intracellular)
   Genes: SFV_0930 or SFV_2081 or SFV_4159

2. L-Tyrosine:oxygen oxidoreductase (deaminating) (MNXR14134_i), EC 1.4.3.2
   H(+) + H2O + dioxygen + L-tyrosine zwitterion ⇌ H(+) + NH4(+) + 3-(4-hydroxyphenyl)pyruvate + hydrogen peroxide  (intracellular)
   Genes: SFV_0930 or SFV_2081 or SFV_4159

3. L-tyrosine:pyruvate aminotransferase (MNXR18726_i), EC 2.6.1.58
   pyruvate + L-tyrosine zwitterion ⇌ 3-(4-hydroxyphenyl)pyruvate + L-alanine zwitterion  (intracellular)
   Genes: SFV_0930 or SFV_2081 or SFV_4159

4. 5-Carboxymethyl-2-hydroxymuconate delta2,delta4-2-oxo,delta3-isomerase (MNXR41530_i), EC 5.3.3.10
   (3E)-5-oxopent-3-ene-1,2,5-tricarboxylate ⇌ 5-Carboxy-2-oxohept-3-enedioate  (intracellular)
   Genes: SFV_4381

5. 5-oxopent-3-ene-1,2,5-tricarboxylate carboxy-lyase (MNXR41531_i), EC 4.1.1.68
   H(+) + 5-Carboxy-2-oxohept-3-enedioate ⇌ CO(2) + 2-oxohept-3-enedioate  (intracellular)
   Genes: SFV_4384

6. R04895 (MNXR59732_i), EC 4.2.1.-
   2-oxohept-3-enedioate + H2O ⇌ 4-hydroxy-2-ketopimelate  (intracellular)
   Genes: SFV_4380 or MetaCyc_GHZM_4376_MONOMER

7. 4-hydroxy-2-oxo-heptandioate succinate semialdehyde-lyase (pyruvate-forming) (MNXR59271_i), EC 4.1.2.-, 4.1.2.n4
   4-oxobutanoate + pyruvate ⇌ 4-hydroxy-2-ketopimelate  (intracellular)
   Genes: SFV_4379 or MetaCyc_GHZM_4375_MONOMER

8. R04131 (MNXR59607_i), EC 4.2.1.-
   H2O + 2-Oxohept-3-enedioate ⇌ 4-hydroxy-2-ketopimelate  (intracellular)
   Genes: SFV_4380

9. R04134 (MNXR41433_i), EC 5.3.3.-
   2-oxohept-3-enedioate ⇌ 2-Oxohept-3-enedioate  (intracellular)
   Genes: SFV_4384

10. 5-carboxymethyl-2-hydroxymuconic-semialdehyde:NADP+ oxidoreductase (MNXR59642_i), EC 1.1.1.312, 1.2.1.45
   H(+) + H(+) + (3E)-5-oxopent-3-ene-1,2,5-tricarboxylate + NADPH ⇌ 5-Carboxymethyl-2-hydroxymuconic semialdehyde + H2O + NADP(+)  (intracellular)
   Genes: SFV_4383

11. 3,4-Dihydroxyphenylacetate:oxygen 2,3-oxidoreductase (decyclizing) (MNXR56777_i), EC 1.13.11.15
   H(+) + 5-Carboxymethyl-2-hydroxymuconic semialdehyde ⇌ dioxygen + (3,4-dihydroxyphenyl)acetate  (intracellular)
   Genes: SFV_4382

12. 4-hydroxyphenylacetate,NADH:oxygen oxidoreductase (3-hydroxylating) (MNXR10295_i), EC 1.14.14.9
   H2O + (3,4-dihydroxyphenyl)acetate + NAD(+) ⇌ H(+) + NADH(2-) + dioxygen + 4-hydroxyphenylacetate  (intracellular)
   Genes: SFV_4374

13. 3,4-dihydroxyphenylethyleneglycol:NAD+ oxidoreductase (MNXR111_i), EC 1.1.1.1
   3,4-dihydroxyphenylethyleneglycol + NAD(+) ⇌ H(+) + NADH(2-) + 3,4-dihydroxymandelaldehyde  (intracellular)
   Genes: SFV_1253 or SFV_3944 or MetaCyc_GHZM_1252_MONOMER or MetaCyc_GHZM_1432_MONOMER or MetaCyc_GHZM_3940_MONOMER

14. 3-Hydroxyphenylacetate,NADH:oxygen oxidoreductase (3-hydroxylating) (MNXR15304_i), EC 1.14.14.9
   H2O + (3,4-dihydroxyphenyl)acetate + NAD(+) ⇌ H(+) + NADH(2-) + 3-hydroxyphenylacetate + dioxygen  (intracellular)
   Genes: SFV_4374

15. 5-carboxymethyl-2-hydroxymuconic-semialdehyde:NAD+ oxidoreductase (MNXR56603_i), EC 1.1.1.312, 1.2.1.45, 1.2.1.60
   2 H(+) + NADH(2-) + (3E)-5-oxopent-3-ene-1,2,5-tricarboxylate ⇌ 5-Carboxymethyl-2-hydroxymuconic semialdehyde + H2O + NAD(+)  (intracellular)
   Genes: SFV_4383

16. Succinate-semialdehyde:NAD+ oxidoreductase (MNXR4909_i), EC 1.2.1.16, 1.2.1.24
   2 H(+) + NADH(2-) + succinate(2-) ⇌ 4-oxobutanoate + H2O + NAD(+)  (intracellular)
   Genes: MetaCyc_GHZM_1313_MONOMER

17. 4-Hydroxyphenylethanol:NAD+ oxidoreductase (MNXR15629_i), EC 1.1.1.1, 1.1.1.90
   H(+) + NADH(2-) + (4-hydroxyphenyl)acetaldehyde ⇌ 2-(4-hydroxyphenyl)ethanol + NAD(+)  (intracellular)
   Genes: MetaCyc_GHZM_1252_MONOMER or MetaCyc_GHZM_1432_MONOMER or MetaCyc_GHZM_3940_MONOMER

18. Succinate-semialdehyde:NADP+ oxidoreductase (MNXR4910_i), EC 1.2.1.16, 1.2.1.79
   2 H(+) + succinate(2-) + NADPH ⇌ 4-oxobutanoate + H2O + NADP(+)  (intracellular)

Genes: SFV_1253, SFV_3944, MetaCyc_GHZM_1252_MONOMER, MetaCyc_GHZM_1432_MONOMER, MetaCyc_GHZM_3940_MONOMER, SFV_4382, SFV_4374, SFV_0930, SFV_2081, SFV_4159, SFV_4381, SFV_4384, SFV_4380, MetaCyc_GHZM_4376_MONOMER, SFV_4379, MetaCyc_GHZM_4375_MONOMER, SFV_4383, MetaCyc_GHZM_1313_MONOMER